Cardiolipin Biosynthesis CL(i-12:0/18:0/20:0/23:0) (SMP0697527)

Organism: Rattus norvegicus
Category: Metabolite Pathway / Metabolic
Propagated by homology from SMP0239927

Summary:
Cardiolipin (CL) is an important component of the inner mitochondrial membrane where it constitutes about 20% of the total lipid composition. It is essential for the optimal function of numerous enzymes that are involved in mitochondrial energy metabolism (Wikipedia). Cardiolipin biosynthesis occurs mainly in the mitochondria, but there also exists an alternative synthesis route for CDP-diacylglycerol that takes place in the endoplasmic reticulum. This second route may supplement this pathway. All membrane-localized enzymes are coloured dark green in the image. First, dihydroxyacetone phosphate (or glycerone phosphate) from glycolysis is used by the cytosolic enzyme glycerol-3-phosphate dehydrogenase [NAD(+)] to synthesize sn-glycerol 3-phosphate. Second, the mitochondrial outer membrane enzyme glycerol-3-phosphate acyltransferase esterifies an acyl-group to the sn-1 position of sn-glycerol 3-phosphate to form 1-acyl-sn-glycerol 3-phosphate (lysophosphatidic acid or LPA). Third, the enzyme 1-acyl-sn-glycerol-3-phosphate acyltransferase converts LPA into phosphatidic acid (PA or 1,2-diacyl-sn-glycerol 3-phosphate) by esterifying an acyl-group to the sn-2 position of the glycerol backbone. PA is then transferred to the inner mitochondrial membrane to continue cardiolipin synthesis. Fourth, magnesium-dependent phosphatidate cytidylyltransferase catalyzes the conversion of PA into CDP-diacylglycerol. Fifth, CDP-diacylglycerol--glycerol-3-phosphate 3-phosphatidyltransferase synthesizes phosphatidylglycerophosphate (PGP). Sixth, phosphatidylglycerophosphatase and protein-tyrosine phosphatase dephosphorylates PGP to form phosphatidylglycerol (PG). Last, cardiolipin synthase catalyzes the synthesis of cardiolipin by transferring a phosphatidyl group from a second CDP-diacylglycerol to PG. It requires a divalent metal cation cofactor.

References:
PMID 15057822, PMID 22673903, PMID 15489334, PMID 15632090